Cardiolipin Biosynthesis CL(18:2(9Z,12Z)/22:6(4Z,7Z,10Z,13Z,16Z,19Z)/14:0/18:2(9Z,12Z)) (SMP0342673)

Organism: Mus musculus
Category: Metabolite Pathway / Metabolic

Summary
Cardiolipin (CL) is an important component of the inner mitochondrial membrane where it constitutes about 20% of the total lipid composition. It is essential for the optimal function of numerous enzymes that are involved in mitochondrial energy metabolism (Wikipedia). Cardiolipin biosynthesis occurs mainly in the mitochondria, but there also exists an alternative synthesis route for CDP-diacylglycerol that takes place in the endoplasmic reticulum. This second route may supplement this pathway. All membrane-localized enzymes are coloured dark green in the image. First, dihydroxyacetone phosphate (or glycerone phosphate) from glycolysis is used by the cytosolic enzyme glycerol-3-phosphate dehydrogenase [NAD(+)] to synthesize sn-glycerol 3-phosphate. Second, the mitochondrial outer membrane enzyme glycerol-3-phosphate acyltransferase esterifies an acyl-group to the sn-1 position of sn-glycerol 3-phosphate to form 1-acyl-sn-glycerol 3-phosphate (lysophosphatidic acid or LPA). Third, the enzyme 1-acyl-sn-glycerol-3-phosphate acyltransferase converts LPA into phosphatidic acid (PA or 1,2-diacyl-sn-glycerol 3-phosphate) by esterifying an acyl-group to the sn-2 position of the glycerol backbone. PA is then transferred to the inner mitochondrial membrane to continue cardiolipin synthesis. Fourth, magnesium-dependent phosphatidate cytidylyltransferase catalyzes the conversion of PA into CDP-diacylglycerol. Fifth, CDP-diacylglycerol--glycerol-3-phosphate 3-phosphatidyltransferase synthesizes phosphatidylglycerophosphate (PGP). Sixth, phosphatidylglycerophosphatase and protein-tyrosine phosphatase dephosphorylates PGP to form phosphatidylglycerol (PG). Last, cardiolipin synthase catalyzes the synthesis of cardiolipin by transferring a phosphatidyl group from a second CDP-diacylglycerol to PG. It requires a divalent metal cation cofactor.

Reactions among these elements
1. Dihydroxyacetone phosphate + NADH => Glycerol 3-phosphate + NAD; catalysed by Glycerol-3-phosphate dehydrogenase [NAD(+)], cytoplasmic (Gpd1)
2. Linoleoyl-CoA + Glycerol 3-phosphate => Coenzyme A + LysoPA(18:2(9Z,12Z)/0:0); catalysed by Glycerol-3-phosphate acyltransferase (Gpam), glycerol-3-phosphate acyltransferase
3. LysoPA(18:2(9Z,12Z)/0:0) + Docosahexaenoyl-CoA => PA(18:2(9Z,12Z)/22:6(4Z,7Z,10Z,13Z,16Z,19Z)) + Coenzyme A; catalysed by 1-Acyl-sn-glycerol-3-phosphate acyltransferase epsilon (Agpat5)
4. Cytidine triphosphate + PA(18:2(9Z,12Z)/22:6(4Z,7Z,10Z,13Z,16Z,19Z)) => Pyrophosphate + CDP-DG(18:2(9Z,12Z)/22:6(4Z,7Z,10Z,13Z,16Z,19Z)); catalysed by Phosphatidate cytidylyltransferase 2 (Cds2)
5. CDP-DG(18:2(9Z,12Z)/22:6(4Z,7Z,10Z,13Z,16Z,19Z)) + Glycerol 3-phosphate => PGP(18:2(9Z,12Z)/22:6(4Z,7Z,10Z,13Z,16Z,19Z)) + Cytidine monophosphate; catalysed by CDP-diacylglycerol--glycerol-3-phosphate 3-phosphatidyltransferase, mitochondrial (Pgs1)

Proteins
Glycerol-3-phosphate dehydrogenase [NAD(+)], cytoplasmic (Gpd1, P13707); Glycerol-3-phosphate dehydrogenase [NAD(+)], cytoplasmic (Gpd1, Q5DTS5); 1-Acyl-sn-glycerol-3-phosphate acyltransferase epsilon (Agpat5, Q9D1E8); 1-acyl-sn-glycerol-3-phosphate acyltransferase epsilon (Agpat5, Q8CGN6); Phosphatidate cytidylyltransferase 2 (Cds2, Q99L43); Phosphatidate cytidylyltransferase 2 (Cds2, Q6NSU1); CDP-diacylglycerol--glycerol-3-phosphate 3-phosphatidyltransferase, mitochondrial (Pgs1, Q8BHF7); CDP-diacylglycerol--glycerol-3-phosphate 3-phosphatidyltransferase, mitochondrial (Pgs1, Q8R4R7); Phosphatidylglycerophosphatase and protein-tyrosine phosphatase 1 (Ptpmt1, Q66GT5); Phosphatidylglycerophosphatase and protein-tyrosine phosphatase 1 (Ptpmt1, Q9D622); Glycerol-3-phosphate acyltransferase; Cardiolipin synthase

Genes in the diagram
Gpam, Crls1

Metabolites
CDP-DG(14:0/18:2(9Z,12Z)); CDP-DG(18:2(9Z,12Z)/22:6(4Z,7Z,10Z,13Z,16Z,19Z)); Coenzyme A; Cytidine monophosphate; Cytidine triphosphate; Dihydroxyacetone phosphate; Docosahexaenoyl-CoA; Glycerol 3-phosphate; Hydrogen Ion; Linoleoyl-CoA; LysoPA(18:2(9Z,12Z)/0:0); NAD; NADH; PA(18:2(9Z,12Z)/22:6(4Z,7Z,10Z,13Z,16Z,19Z)); PG(16:0/16:0); PGP(18:2(9Z,12Z)/22:6(4Z,7Z,10Z,13Z,16Z,19Z)); Phosphate; Pyrophosphate; Water

References
PMID 3027100, PMID 3755721, PMID 3015943, PMID 1721057, PMID 16682971, PMID 16141072